Metabolic pathways - Tauraco erythrolophus (red-crested turaco) (part 5 of 11)
KEGG pathway teo01100
Organism: Tauraco erythrolophus (red-crested turaco) (Eukaryotes > Animals > Birds > other Neoaves)
Genes are placed on KEGG's reference pathway by orthology. The organism may not use every step.
Only part of this genome's gene assignments is listed here.

[N-glycan biosynthesis, complex type (module M00075, partly present)]
Step 7: From the product of step 2: (GlcNAc)4 (Man)3 (Asn)1 <=> Core fucose. Reaction R05988.
Step 8: Core fucose <=> (Gal)2 (GlcNAc)4 (LFuc)1 (Man)3 (Asn)1. 2 UDP-D-galactose + Core fucose <=> 2 UDP + G00017 (R05989, EC 2.4.1.38). Catalysed by beta-1,4-galactosyltransferase 1: B4GALT1 (104383756); beta-1,4-galactosyltransferase 2: B4GALT2 (104381917); beta-1,4-galactosyltransferase 3: B4GALT3 (104372287).
Step 9: (Gal)2 (GlcNAc)4 (LFuc)1 (Man)3 (Asn)1 <=> DS 3. 2 CMP-N-acetylneuraminate + G00017 <=> 2 CMP + DS 3 (R05990, EC 2.4.3.1). Catalysed by beta-galactoside alpha-2,6-sialyltransferase (sialyltransferase 1): ST6GAL1 (104376715).

[Heparan sulfate degradation (module M00078, partly present)]
Step 1: Heparan sulfate <=> (GlcA)2 (GlcN)1 (GlcNAc)1 (LIdoA)1 (S)4. Heparan sulfate + H2O <=> Heparan sulfate + G13034 (R07811, EC 3.2.1.166, 3.2.1.-). Catalysed by heparanase: HPSE (104379522); heparanase 2: HPSE2 (104382651).
Step 2: (GlcA)2 (GlcN)1 (GlcNAc)1 (LIdoA)1 (S)4 <=> (GlcA)2 (GlcN)1 (GlcNAc)1 (LIdoA)1 (S)3. G13034 + H2O <=> G13035 + Sulfate (R07812, EC 3.1.6.13). Catalysed by iduronate 2-sulfatase: IDS.
Step 3: (GlcA)2 (GlcN)1 (GlcNAc)1 (LIdoA)1 (S)3 <=> (GlcA)2 (GlcN)1 (GlcNAc)1 (S)3. G13035 + H2O <=> G13036 + L-Iduronic acid (R07813, EC 3.2.1.76). Catalysed by L-iduronidase: IDUA.
Step 4: (GlcA)2 (GlcN)1 (GlcNAc)1 (S)3 <=> (GlcA)2 (GlcN)1 (GlcNAc)1 (S)2. G13036 + H2O <=> G13037 + Sulfate (R07814, EC 3.10.1.1). Catalysed by N-sulfoglucosamine sulfohydrolase: SGSH (104376157).
Step 5: (GlcA)2 (GlcN)1 (GlcNAc)1 (S)2 <=> (GlcA)2 (GlcNAc)2 (S)2. Acetyl-CoA + G13037 <=> CoA + G13038 (R07815, EC 2.3.1.78). Catalysed by heparan-alpha-glucosaminide N-acetyltransferase: HGSNAT (104370413).
Step 6: (GlcA)2 (GlcNAc)2 (S)2 <=> (GlcA)2 (GlcNAc)1 (S)2. Reaction R07816.
Step 7: (GlcA)2 (GlcNAc)1 (S)2 <=> (GlcA)2 (GlcNAc)1 (S)1. Reaction R07817.
Step 8: (GlcA)2 (GlcNAc)1 (S)1 <=> (GlcA)1 (GlcNAc)1 (S)1. G13040 + H2O <=> G09660 + D-Glucuronate (R07818, EC 3.2.1.31). Catalysed by beta-glucuronidase: GUSB.
Step 9: (GlcA)1 (GlcNAc)1 (S)1 <=> (GlcA)1 (GlcNAc)1. G09660 + H2O <=> G02632 + Sulfate (R07819, EC 3.1.6.14). Catalysed by N-acetylglucosamine-6-sulfatase: GNS.

[Tryptophan metabolism, tryptophan => kynurenine => 2-aminomuconate (module M00038, partly present)]
Step 1: L-Tryptophan <=> L-Formylkynurenine. L-Tryptophan + Oxygen <=> L-Formylkynurenine (R00678, EC 1.13.11.11, 1.13.11.52). Catalysed by tryptophan 2,3-dioxygenase: TDO2 (104371737); indoleamine 2,3-dioxygenase: 104377572.
Step 2: L-Formylkynurenine <=> L-Kynurenine. Reaction R01959.
Step 3: L-Kynurenine <=> 3-Hydroxy-L-kynurenine. L-Kynurenine + Oxygen + NADPH + H+ <=> 3-Hydroxy-L-kynurenine + NADP+ + H2O (R01960, EC 1.14.13.9). Catalysed by kynurenine 3-monooxygenase: KMO (104379883).
Step 4: 3-Hydroxy-L-kynurenine <=> 3-Hydroxyanthranilate. 3-Hydroxy-L-kynurenine + H2O <=> 3-Hydroxyanthranilate + L-Alanine (R02668, EC 3.7.1.3). Catalysed by kynureninase: KYNU (104378101).
Step 5: 3-Hydroxyanthranilate <=> 2-Amino-3-carboxymuconate semialdehyde. 3-Hydroxyanthranilate + Oxygen <=> 2-Amino-3-carboxymuconate semialdehyde (R02665, EC 1.13.11.6). Catalysed by 3-hydroxyanthranilate 3,4-dioxygenase: HAAO (104373647).
Step 6: 2-Amino-3-carboxymuconate semialdehyde <=> 2-Aminomuconate semialdehyde. 2-Amino-3-carboxymuconate semialdehyde <=> 2-Aminomuconate semialdehyde + CO2 (R04323, EC 4.1.1.45). Catalysed by aminocarboxymuconate-semialdehyde decarboxylase: ACMSD (104377474).
Step 7: 2-Aminomuconate semialdehyde <=> 2-Aminomuconate. 2-Aminomuconate semialdehyde + NAD+ + H2O <=> 2-Aminomuconate + H+ + NADH (R03889, EC 1.2.1.32). Catalysed by aminomuconate-semialdehyde dehydrogenase: ALDH8A1 (104372247).

[Malonate semialdehyde pathway, propanoyl-CoA => acetyl-CoA (module M00013, partly present)]
Step 1: Propanoyl-CoA <=> Propenoyl-CoA. Electron-transferring flavoprotein + Propanoyl-CoA <=> Reduced electron-transferring flavoprotein + Propenoyl-CoA (R04432, EC 1.3.8.1). Catalysed by butyryl-CoA dehydrogenase: ACADS. Alternatively: Propanoyl-CoA + Oxygen <=> Propenoyl-CoA + Hydrogen peroxide (R12356, EC 1.3.3.6). Catalysed by acyl-CoA oxidase: ACOX1, ACOX3.
Step 2: Propenoyl-CoA <=> 3-Hydroxypropionyl-CoA. 3-Hydroxypropionyl-CoA <=> Propenoyl-CoA + H2O (R03045, EC 4.2.1.17). Catalysed by enoyl-CoA hydratase / 3-hydroxyacyl-CoA dehydrogenase / 3,2-trans-enoyl-CoA isomerase: EHHADH; enoyl-CoA hydratase / long-chain 3-hydroxyacyl-CoA dehydrogenase: HADHA.
Step 3: 3-Hydroxypropionyl-CoA <=> 3-Hydroxypropanoate. 3-Hydroxypropanoate + CoA <=> 3-Hydroxypropionyl-CoA + H2O (R03158, EC 3.1.2.4). Catalysed by 3-hydroxyisobutyryl-CoA hydrolase: HIBCH (104381126).
Step 4: 3-Hydroxypropanoate <=> 3-Oxopropanoate. Reaction R01608.
Step 5: 3-Oxopropanoate <=> Acetyl-CoA. 3-Oxopropanoate + CoA + NAD+ <=> Acetyl-CoA + CO2 + NADH + H+ (R00705, EC 1.2.1.18, 1.2.1.27). Catalysed by malonate-semialdehyde dehydrogenase (acetylating) / methylmalonate-semialdehyde dehydrogenase: ALDH6A1 (104383830). Alternatively: 3-Oxopropanoate + CoA + NADP+ <=> Acetyl-CoA + CO2 + NADPH + H+ (R00706, EC 1.2.1.18). Catalysed by malonate-semialdehyde dehydrogenase (acetylating) / methylmalonate-semialdehyde dehydrogenase: ALDH6A1.

[O-glycan biosynthesis, mucin type core (module M00056, partly present)]
Step 1: [Protein]-L-serine + UDP-N-acetyl-D-galactosamine <=> Tn antigen. UDP-N-acetyl-D-galactosamine + [Protein]-L-serine <=> UDP + Tn antigen (R05907, EC 2.4.1.41). Catalysed by polypeptide N-acetylgalactosaminyltransferase: GALNT9 (104371914), GALNT3 (104373629), GALNT5 (104375430), GALNT1 (104375894), GALNT12 (104376315), GALNT18 (104376649), GALNT4 (104378004), GALNT2 (104379154), GALNT16 (104380338), GALNT10 (104382336), GALNT11 (104383318), GALNTL6 (104383575), GALNT15 (104383776).
Step 2: Tn antigen <=> Thomsen-Friedenreich antigen. UDP-D-galactose + Tn antigen <=> UDP + Thomsen-Friedenreich antigen (R05908, EC 2.4.1.122). Catalysed by glycoprotein-N-acetylgalactosamine 3-beta-galactosyltransferase: C1GALT1 (104381197); C1GALT1-specific chaperone 1: C1GALT1C1 (104373973).
Step 3: Thomsen-Friedenreich antigen <=> (Gal)1 (GalNAc)1 (GlcNAc)1 (Ser/Thr)1. UDP-N-acetyl-D-glucosamine + Thomsen-Friedenreich antigen <=> UDP + G00025 (R05912, EC 2.4.1.102). Catalysed by beta-1,3-galactosyl-O-glycosyl-glycoprotein beta-1,6-N-acetylglucosaminyltransferase: GCNT1 (104379951); N-acetylglucosaminyltransferase 3, mucin type: GCNT3 (104372846); beta-1,6-N-acetylglucosaminyltransferase 4: GCNT4 (104376986).
Step 4: From the product of step 1: Tn antigen <=> (GalNAc)1 (GlcNAc)1 (Ser/Thr)1. Reaction R05909.
Step 5: (GalNAc)1 (GlcNAc)1 (Ser/Thr)1 <=> (GalNAc)1 (GlcNAc)2 (Ser/Thr)1. UDP-N-acetyl-D-glucosamine + G00028 <=> UDP + G00029 (R05915, EC 2.4.1.148). Catalysed by N-acetylglucosaminyltransferase 3, mucin type: GCNT3.
Step 6: From the product of step 1: Tn antigen <=> (GalNAc)1 (GlcNAc)1 (Ser/Thr)1. UDP-N-acetyl-D-glucosamine + Tn antigen <=> UDP + G00031 (R05910, EC 2.4.1.102). Catalysed by beta-1,3-galactosyl-O-glycosyl-glycoprotein beta-1,6-N-acetylglucosaminyltransferase: GCNT1.

[C5 isoprenoid biosynthesis, mevalonate pathway (module M00095, partly present)]
Step 1: Acetyl-CoA <=> Acetoacetyl-CoA. Reaction R00238 (ACAT2, ACAT1, ACAA2, HADHB, ACAA1), as in step 28 of module M00087.
Step 2: Acetoacetyl-CoA + Acetyl-CoA <=> (S)-3-Hydroxy-3-methylglutaryl-CoA. (S)-3-Hydroxy-3-methylglutaryl-CoA + CoA <=> Acetyl-CoA + H2O + Acetoacetyl-CoA (R01978, EC 2.3.3.10). Catalysed by hydroxymethylglutaryl-CoA synthase: HMGCS2 (104378216), HMGCS1 (104378474).
Step 3: (S)-3-Hydroxy-3-methylglutaryl-CoA <=> (R)-Mevalonate. (R)-Mevalonate + CoA + 2 NADP+ <=> (S)-3-Hydroxy-3-methylglutaryl-CoA + 2 NADPH + 2 H+ (R02082, EC 1.1.1.34). Catalysed by hydroxymethylglutaryl-CoA reductase (NADPH): HMGCR (104379220).
Step 4: (R)-Mevalonate <=> (R)-5-Phosphomevalonate. ATP + (R)-Mevalonate <=> ADP + (R)-5-Phosphomevalonate (R02245, EC 2.7.1.36). Catalysed by mevalonate kinase: MVK (104382679).
Step 5: (R)-5-Phosphomevalonate <=> (R)-5-Diphosphomevalonate. Reaction R03245.
Step 6: (R)-5-Diphosphomevalonate <=> Isopentenyl diphosphate. Reaction R01121.
Step 7: Isopentenyl diphosphate <=> Dimethylallyl diphosphate (R01123, EC 5.3.3.2). Catalysed by isopentenyl-diphosphate Delta-isomerase: IDI1 (104372472).

[Pyrimidine deoxyribonucleotide biosynthesis, UDP => dTTP (module M00938, partly present)]
Step 1: UDP <=> dUDP. Reaction R02018 (RRM1, RRM2, RRM2B), as in step 7 of module M00053.
Step 2: dUDP <=> dUTP. Reaction R02331 (104369921, NME7, NME3, 104380968, NME6, AK9), as in step 8 of module M00053.
Step 3: dUTP <=> dUMP. dUTP + H2O <=> dUMP + Diphosphate (R02100, EC 3.6.1.23). Catalysed by dUTP diphosphatase: DUT (104381104).
Step 4: dUMP <=> dTMP. dUMP + 5,10-Methylenetetrahydrofolate <=> Dihydrofolate + dTMP (R02101, EC 2.1.1.45). Catalysed by thymidylate synthase: TYMS (104383825).
Step 5: dTMP <=> dTDP. Reaction R02094.
Step 6: dTDP <=> dTTP. ATP + dTDP <=> ADP + dTTP (R02093, EC 2.7.4.6). Catalysed by nucleoside-diphosphate kinase: 104369921, NME7, NME3, 104380968, NME6; adenylate/nucleoside-diphosphate kinase: AK9.

[C19-Steroid hormone biosynthesis (androgen backdoor pathway), pregnenolone => androsterone => dihydrotestosterone (module M00977, partly present)]
Step 1: Pregnenolone <=> 17alpha-Hydroxypregnenolone. Reaction R03783 (CYP17A1), as in step 1 of module M00110.
Step 2: 17alpha-Hydroxypregnenolone <=> 17alpha-Hydroxyprogesterone. 17alpha-Hydroxypregnenolone + NAD+ <=> 17alpha-Hydroxyprogesterone + NADH + H+ (R03327, EC 1.1.1.145, 5.3.3.1). Catalysed by 3beta-hydroxy-Delta5-steroid dehydrogenase / steroid Delta-isomerase: 104373662.
Step 3: 17alpha-Hydroxyprogesterone <=> 5alpha-Pregnan-17alpha-ol-3,20-dione. 5alpha-Pregnan-17alpha-ol-3,20-dione + NADP+ <=> 17alpha-Hydroxyprogesterone + NADPH + H+ (R13215, EC 1.3.1.22). Catalysed by 3-oxo-5-alpha-steroid 4-dehydrogenase 1: SRD5A1.
Step 4: 5alpha-Pregnan-17alpha-ol-3,20-dione <=> 5alpha-Pregnane-3alpha,17alpha-diol-20-one. Reaction R13216 or R13217.
Step 5: 5alpha-Pregnane-3alpha,17alpha-diol-20-one <=> Androsterone. 5alpha-Pregnane-3alpha,17alpha-diol-20-one + [Reduced NADPH---hemoprotein reductase] + Oxygen <=> Androsterone + Acetate + [Oxidized NADPH---hemoprotein reductase] + H2O (R13218, EC 1.14.14.32). Catalysed by steroid 17alpha-monooxygenase / 17alpha-hydroxyprogesterone deacetylase: CYP17A1.
Step 6: Androsterone <=> Androstan-3alpha,17beta-diol. Androsterone + NADPH + H+ <=> Androstan-3alpha,17beta-diol + NADP+ (R13219, EC 1.1.1.64). Catalysed by testosterone 17beta-dehydrogenase (NADP+): HSD17B3.
Step 7: Androstan-3alpha,17beta-diol <=> Dihydrotestosterone. Reaction R04330 or R08963.

[Urea cycle (module M00029, partly present)]
Step 1: Ammonia <=> Carbamoyl phosphate. 2 ATP + Ammonia + CO2 + H2O <=> 2 ADP + Orthophosphate + Carbamoyl phosphate (R00149, EC 6.3.4.16). Catalysed by carbamoyl-phosphate synthase (ammonia): CPS1 (104379491).
Step 2: Carbamoyl phosphate + L-Ornithine <=> L-Citrulline. Carbamoyl phosphate + L-Ornithine <=> Orthophosphate + L-Citrulline (R01398, EC 2.1.3.3). Catalysed by ornithine carbamoyltransferase: OTC (104376306).
Step 3: L-Citrulline + L-Aspartate <=> N-(L-Arginino)succinate. ATP + L-Citrulline + L-Aspartate <=> AMP + Diphosphate + N-(L-Arginino)succinate (R01954, EC 6.3.4.5). Catalysed by argininosuccinate synthase: ASS1 (104382907).
Step 4: N-(L-Arginino)succinate <=> L-Arginine + Fumarate. Reaction R01086.
Step 5: L-Arginine <=> L-Ornithine + Urea. Reaction R00551 (ARG2), as in step 1 of module M00134.

[Pyrimidine degradation, uracil => beta-alanine, thymine => 3-aminoisobutanoate (module M00046, partly present)]
Step 1: Uracil <=> 5,6-Dihydrouracil. Reaction R00978 or R00977.
Step 2: 5,6-Dihydrouracil <=> 3-Ureidopropionate. 5,6-Dihydrouracil + H2O <=> 3-Ureidopropionate (R02269, EC 3.5.2.2). Catalysed by dihydropyrimidinase: DPYS (104374918).
Step 3: 3-Ureidopropionate <=> beta-Alanine. 3-Ureidopropionate + H2O <=> beta-Alanine + CO2 + Ammonia (R00905, EC 3.5.1.6). Catalysed by beta-ureidopropionase: UPB1 (104375663).
Step 4: New starting compound: Thymine <=> (R)-5,6-Dihydrothymine. Reaction R01415 or R11026.
Step 5: (R)-5,6-Dihydrothymine <=> (R)-3-Ureidoisobutyrate. (R)-5,6-Dihydrothymine + H2O <=> (R)-3-Ureidoisobutyrate (R03055, EC 3.5.2.2). Catalysed by dihydropyrimidinase: DPYS.
Step 6: (R)-3-Ureidoisobutyrate <=> (R)-3-Amino-2-methylpropanoate. (R)-3-Ureidoisobutyrate + H2O <=> (R)-3-Amino-2-methylpropanoate + CO2 + Ammonia (R04666, EC 3.5.1.6). Catalysed by beta-ureidopropionase: UPB1.

[Catecholamine biosynthesis, tyrosine => dopamine => noradrenaline => adrenaline (module M00042, partly present)]
Step 1: L-Tyrosine <=> 3,4-Dihydroxy-L-phenylalanine. L-Tyrosine + Oxygen <=> 3,4-Dihydroxy-L-phenylalanine + H2O (R00731, EC 1.14.18.1). Catalysed by tyrosinase: TYR (104370913). Alternatively: Tetrahydrobiopterin + L-Tyrosine + Oxygen <=> 3,4-Dihydroxy-L-phenylalanine + Dihydrobiopterin + H2O (R01815, EC 1.14.16.2). Catalysed by tyrosine 3-monooxygenase: TH (104379610), 104383676.
Step 2: 3,4-Dihydroxy-L-phenylalanine <=> Dopamine. 3,4-Dihydroxy-L-phenylalanine <=> Dopamine + CO2 (R02080, EC 4.1.1.28). Catalysed by aromatic-L-amino-acid/L-tryptophan decarboxylase: DDC.
Step 3: Dopamine <=> L-Noradrenaline. Dopamine + 2 Ascorbate + Oxygen <=> L-Noradrenaline + 2 Monodehydroascorbate + H2O (R02535, EC 1.14.17.1). Catalysed by dopamine beta-monooxygenase: DBH (104375628).
Step 4: L-Noradrenaline <=> L-Adrenaline. Reaction R02533.

[beta-Oxidation, peroxisome, VLCFA (module M00861, partly present)]
Step 1: (6Z,9Z,12Z,15Z,18Z,21Z)-Tetracosahexaenoyl-CoA => (2E,6Z,9Z,12Z,15Z,18Z,21Z)-Tetracosaheptaenoyl-CoA. (6Z,9Z,12Z,15Z,18Z,21Z)-Tetracosahexaenoyl-CoA + Oxygen <=> (2E,6Z,9Z,12Z,15Z,18Z,21Z)-Tetracosaheptaenoyl-CoA + Hydrogen peroxide (R07934, EC 1.3.3.6). Catalysed by acyl-CoA oxidase: ACOX1, ACOX3.
Step 2: (2E,6Z,9Z,12Z,15Z,18Z,21Z)-Tetracosaheptaenoyl-CoA => (3R,6Z,9Z,12Z,15Z,18Z,21Z)-3-Hydroxytetracosahexaenoyl-CoA. Reaction R07935.
Step 3: (3R,6Z,9Z,12Z,15Z,18Z,21Z)-3-Hydroxytetracosahexaenoyl-CoA => (6Z,9Z,12Z,15Z,18Z,21Z)-3-Oxotetracosahexaenoyl-CoA. Reaction R07936.
Step 4: (6Z,9Z,12Z,15Z,18Z,21Z)-3-Oxotetracosahexaenoyl-CoA => (4Z,7Z,10Z,13Z,16Z,19Z)-Docosahexaenoyl-CoA. (4Z,7Z,10Z,13Z,16Z,19Z)-Docosahexaenoyl-CoA + Acetyl-CoA <=> CoA + (6Z,9Z,12Z,15Z,18Z,21Z)-3-Oxotetracosahexaenoyl-CoA (R07937, EC 2.3.1.16). Catalysed by acetyl-CoA acyltransferase 1: ACAA1.
Step 5: New starting compound: (6Z,9Z,12Z,15Z,18Z)-Tetracosapentaenoyl-CoA => (2E,6Z,9Z,12Z,15Z,18Z)-Tetracosahexaenoyl-CoA. (6Z,9Z,12Z,15Z,18Z)-Tetracosapentaenoyl-CoA + Oxygen <=> (2E,6Z,9Z,12Z,15Z,18Z)-Tetracosahexaenoyl-CoA + Hydrogen peroxide (R07950, EC 1.3.3.6). Catalysed by acyl-CoA oxidase: ACOX1, ACOX3.
Step 6: (2E,6Z,9Z,12Z,15Z,18Z)-Tetracosahexaenoyl-CoA => (3R,6Z,9Z,12Z,15Z,18Z)-3-Hydroxytetracosapentaenoyl-CoA. Reaction R07951.
Step 7: (3R,6Z,9Z,12Z,15Z,18Z)-3-Hydroxytetracosapentaenoyl-CoA => (6Z,9Z,12Z,15Z,18Z)-3-Oxotetracosapentaenoyl-CoA. Reaction R07952.
Step 8: (6Z,9Z,12Z,15Z,18Z)-3-Oxotetracosapentaenoyl-CoA => (4Z,7Z,10Z,13Z,16Z)-Docosapentaenoyl-CoA. (4Z,7Z,10Z,13Z,16Z)-Docosapentaenoyl-CoA + Acetyl-CoA <=> CoA + (6Z,9Z,12Z,15Z,18Z)-3-Oxotetracosapentaenoyl-CoA (R07953, EC 2.3.1.16). Catalysed by acetyl-CoA acyltransferase 1: ACAA1.

[C10-C20 isoprenoid biosynthesis, bacteria (module M00364, partly present)]
Step 1: Dimethylallyl diphosphate + Isopentenyl diphosphate <=> Geranyl diphosphate. Dimethylallyl diphosphate + Isopentenyl diphosphate <=> Diphosphate + Geranyl diphosphate (R01658, EC 2.5.1.1). Catalysed by geranylgeranyl diphosphate synthase, type III: GGPS1 (104371221).
Step 2: Geranyl diphosphate + Isopentenyl diphosphate <=> trans,trans-Farnesyl diphosphate. Geranyl diphosphate + Isopentenyl diphosphate <=> Diphosphate + trans,trans-Farnesyl diphosphate (R02003, EC 2.5.1.10). Catalysed by geranylgeranyl diphosphate synthase, type III: GGPS1.
Step 3: trans,trans-Farnesyl diphosphate + Isopentenyl diphosphate <=> Geranylgeranyl diphosphate. trans,trans-Farnesyl diphosphate + Isopentenyl diphosphate <=> Diphosphate + Geranylgeranyl diphosphate (R02061, EC 2.5.1.29). Catalysed by geranylgeranyl diphosphate synthase, type III: GGPS1.

[Inositol phosphate metabolism, Ins(1,3,4,5)P4 => Ins(1,3,4)P3 => myo-inositol (module M00131, partly present)]
Step 1: 1D-myo-Inositol 1,3,4,5-tetrakisphosphate <=> 1D-myo-Inositol 1,3,4-trisphosphate. 1D-myo-Inositol 1,3,4,5-tetrakisphosphate + H2O <=> 1D-myo-Inositol 1,3,4-trisphosphate + Orthophosphate (R03430, EC 3.1.3.56). Catalysed by inositol polyphosphate 5-phosphatase INPP5J/K: INPP5J (104379325), INPP5K (104381983).
Step 2: 1D-myo-Inositol 1,3,4-trisphosphate <=> D-myo-Inositol 3,4-bisphosphate. Reaction R03427.
Step 3: D-myo-Inositol 3,4-bisphosphate <=> 1D-myo-Inositol 3-phosphate. D-myo-Inositol 3,4-bisphosphate + H2O <=> 1D-myo-Inositol 3-phosphate + Orthophosphate (R04372, EC 3.1.3.66). Catalysed by inositol polyphosphate-4-phosphatase: INPP4B (104373259), INPP4A (104373766).
Step 4: 1D-myo-Inositol 3-phosphate <=> myo-Inositol. 1D-myo-Inositol 3-phosphate + H2O <=> myo-Inositol + Orthophosphate (R01187, EC 3.1.3.25). Catalysed by myo-inositol-1(or 4)-monophosphatase: IMPA2 (104370601), IMPA1 (104381457).

[Glycosaminoglycan biosynthesis, linkage tetrasaccharide (module M00057, partly present)]
Step 1: [Protein]-L-serine <=> (Xyl)1 (Ser)1. UDP-D-xylose + [Protein]-L-serine <=> UDP + G00154 (R05925, EC 2.4.2.26). Catalysed by protein xylosyltransferase: XYLT2 (104376181), XYLT1 (104377357).
Step 2: (Xyl)1 (Ser)1 <=> (Gal)1 (Xyl)1 (Ser)1. UDP-D-galactose + G00154 <=> UDP + G00155 (R05926, EC 2.4.1.133). Catalysed by xylosylprotein 4-beta-galactosyltransferase: B4GALT7 (104382719).
Step 3: (Gal)1 (Xyl)1 (Ser)1 <=> (Gal)2 (Xyl)1 (Ser)1. UDP-D-galactose + G00155 <=> UDP + G00156 (R05927, EC 2.4.1.134). Catalysed by galactosylxylosylprotein 3-beta-galactosyltransferase: B3GALT6 (104372719).
Step 4: (Gal)2 (Xyl)1 (Ser)1 <=> (Gal)2 (GlcA)1 (Xyl)1 (Ser)1. Reaction R05928.

[Propanoyl-CoA metabolism, propanoyl-CoA => succinyl-CoA (module M00741, partly present)]
Step 1: Propanoyl-CoA <=> (S)-Methylmalonyl-CoA. ATP + Propanoyl-CoA + HCO3- <=> ADP + Orthophosphate + (S)-Methylmalonyl-CoA (R01859, EC 6.4.1.3). Catalysed by propionyl-CoA carboxylase beta subunit: PCCB (104377642).
Step 2: (S)-Methylmalonyl-CoA <=> (R)-Methylmalonyl-CoA. (R)-Methylmalonyl-CoA <=> (S)-Methylmalonyl-CoA (R02765, EC 5.1.99.1). Catalysed by methylmalonyl-CoA/ethylmalonyl-CoA epimerase: MCEE (104371375).
Step 3: (R)-Methylmalonyl-CoA <=> Succinyl-CoA (R00833, EC 5.4.99.2). Catalysed by methylmalonyl-CoA mutase: MMUT (104380579).

[Glycine cleavage system (module M00621, partly present)]
Step 1: Glycine + Lipoylprotein <=> [Protein]-S8-aminomethyldihydrolipoyllysine + CO2 (R03425, EC 1.4.4.2). Catalysed by glycine cleavage system P protein (glycine dehydrogenase): GLDC.
Step 2: [Protein]-S8-aminomethyldihydrolipoyllysine + Tetrahydrofolate <=> Dihydrolipoylprotein + 5,10-Methylenetetrahydrofolate + Ammonia. Reaction R04125.
Step 3: Dihydrolipoylprotein <=> Lipoylprotein. Dihydrolipoylprotein + NAD+ <=> Lipoylprotein + NADH + H+ (R03815, EC 1.8.1.4). Catalysed by dihydrolipoyl dehydrogenase: DLD.
Step 4: From the substrate of step 2: Glycine + Tetrahydrofolate <=> Ammonia + 5,10-Methylenetetrahydrofolate. Reaction R01221 (GLDC, DLD, GCSH), as in step 10 of module M00532.

[Lipoic acid biosynthesis, plants and bacteria, octanoyl-ACP => dihydrolipoyl-E2/H (module M00881, partly present)]
Step 1: Octanoyl-[acp] <=> [Lipoyl-carrier protein E2]-N6-octanoyl-L-lysine. Octanoyl-[acp] + Lipoyl-carrier protein E2 <=> [Lipoyl-carrier protein E2]-N6-octanoyl-L-lysine + Acyl-carrier protein (R12427, EC 2.3.1.181). Catalysed by lipoyltransferase 1: LIPT1 (104376556).
Step 2: [Lipoyl-carrier protein E2]-N6-octanoyl-L-lysine <=> Enzyme N6-(dihydrolipoyl)lysine. [Lipoyl-carrier protein E2]-N6-octanoyl-L-lysine + [Fe-S] cluster scaffold protein carrying a [4Fe-4S]2+ cluster + 2 S-Adenosyl-L-methionine + 2 Reduced [2Fe-2S] ferredoxin + 8 H+ <=> Enzyme N6-(dihydrolipoyl)lysine + [Fe-S] cluster scaffold protein + 2 Hydrogen sulfide + 4 Fe2+ + 2 L-Methionine + 2 5'-Deoxyadenosine + 2 Oxidized [2Fe-2S] ferredoxin (R12423, EC 2.8.1.8). Catalysed by lipoyl synthase: LIAS (104370092).
Step 3: From the substrate of step 1: Octanoyl-[acp] <=> [Glycine cleavage system H]-N6-octanoyl-L-lysine. Reaction R12428.
Step 4: [Glycine cleavage system H]-N6-octanoyl-L-lysine <=> Dihydrolipoylprotein. [Glycine cleavage system H]-N6-octanoyl-L-lysine + [Fe-S] cluster scaffold protein carrying a [4Fe-4S]2+ cluster + 2 S-Adenosyl-L-methionine + 2 Reduced [2Fe-2S] ferredoxin + 8 H+ <=> Dihydrolipoylprotein + [Fe-S] cluster scaffold protein + 2 Hydrogen sulfide + 4 Fe2+ + 2 L-Methionine + 2 5'-Deoxyadenosine + 2 Oxidized [2Fe-2S] ferredoxin (R12424, EC 2.8.1.8). Catalysed by lipoyl synthase: LIAS.

[Molybdenum cofactor biosynthesis, GTP => molybdenum cofactor (module M00880, partly present)]
Step 1: GTP <=> (8S)-3',8-Cyclo-7,8-dihydroguanosine 5'-triphosphate. GTP + S-Adenosyl-L-methionine + Reduced acceptor <=> (8S)-3',8-Cyclo-7,8-dihydroguanosine 5'-triphosphate + 5'-Deoxyadenosine + L-Methionine + Acceptor (R09394, EC 4.1.99.22). Catalysed by GTP 3',8-cyclase / cyclic pyranopterin monophosphate synthase: MOCS1 (104379608).
Step 2: (8S)-3',8-Cyclo-7,8-dihydroguanosine 5'-triphosphate <=> Precursor Z. (8S)-3',8-Cyclo-7,8-dihydroguanosine 5'-triphosphate + H2O <=> Precursor Z + Diphosphate (R11372, EC 4.6.1.17). Catalysed by GTP 3',8-cyclase / cyclic pyranopterin monophosphate synthase: MOCS1.
Step 3: Precursor Z <=> Molybdopterin. Precursor Z + 2 Thiocarboxy-[sulfur-carrier protein] <=> Molybdopterin + 2 Sulfur-carrier protein (R09395, EC 2.8.1.12). Catalysed by molybdopterin synthase catalytic subunit: 104373797.
Step 4: Molybdopterin <=> Adenylated molybdopterin. Reaction R09726.
Step 5: Adenylated molybdopterin <=> Molybdoenzyme molybdenum cofactor. Reaction R09735.

[C21-Steroid hormone biosynthesis, progesterone => cortisol/cortisone (module M00109, partly present)]
Step 1: Progesterone <=> 17alpha-Hydroxyprogesterone. Progesterone + [Reduced NADPH---hemoprotein reductase] + Oxygen <=> 17alpha-Hydroxyprogesterone + [Oxidized NADPH---hemoprotein reductase] + H2O (R02211, EC 1.14.14.19). Catalysed by steroid 17alpha-monooxygenase / 17alpha-hydroxyprogesterone deacetylase: CYP17A1.
Step 2: 17alpha-Hydroxyprogesterone <=> 11-Deoxycortisol. Reaction R03326.
Step 3: 11-Deoxycortisol <=> Cortisol. Reaction R02843.
Step 4: Cortisol <=> Cortisone. Cortisol + NADP+ <=> Cortisone + NADPH + H+ (R02836, EC 1.1.1.146). Catalysed by corticosteroid 11-beta-dehydrogenase isozyme 1: HSD11B1L (104369625), HSD11B1 (104372820), 104374221.

[Creatine pathway (module M00047, partly present)]
Step 1: L-Arginine <=> Guanidinoacetate. L-Arginine + Glycine <=> L-Ornithine + Guanidinoacetate (R00565, EC 2.1.4.1). Catalysed by glycine amidinotransferase: GATM (104375072).
Step 2: Guanidinoacetate <=> Creatine. Reaction R01883.
Step 3: Creatine <=> Phosphocreatine. ATP + Creatine <=> ADP + Phosphocreatine (R01881, EC 2.7.3.2). Catalysed by creatine kinase: CKB (104376402), CKMT1A (104380070), CKMT2 (104384720).
Step 4: Phosphocreatine <=> Creatinine. Phosphocreatine <=> Creatinine + Orthophosphate (R07420). Non-enzymatic.

[Conjugated bile acid biosynthesis, cholate => taurocholate/glycocholate (module M00106, partly present)]
Step 1: Cholic acid <=> Choloyl-CoA. Reaction R02794.
Step 2: Choloyl-CoA <=> Taurocholate. Choloyl-CoA + Taurine <=> CoA + Taurocholate (R03720, EC 2.3.1.65). Catalysed by bile acid-CoA:amino acid N-acyltransferase: 104377729.
Step 3: From the product of step 1: Choloyl-CoA <=> Glycocholate. Choloyl-CoA + Glycine <=> CoA + Glycocholate (R03718, EC 2.3.1.65). Catalysed by bile acid-CoA:amino acid N-acyltransferase: 104377729.

[Phosphatidylethanolamine (PE) biosynthesis, PA => PS => PE (module M00093, partly present)]
Step 1: Phosphatidate <=> CDP-diacylglycerol. CTP + Phosphatidate <=> Diphosphate + CDP-diacylglycerol (R01799, EC 2.7.7.41). Catalysed by phosphatidate cytidylyltransferase: CDS1 (104372268), CDS2 (104377442).
Step 2: CDP-diacylglycerol <=> Phosphatidylserine. Reaction R01800.
Step 3: Phosphatidylserine <=> Phosphatidylethanolamine. Phosphatidylserine <=> Phosphatidylethanolamine + CO2 (R02055, EC 4.1.1.65). Catalysed by phosphatidylserine decarboxylase: PISD (104381405).

[Further reactions]
Obtusifoliol <=> 4alpha-Methyl-5alpha-ergosta-8,14,24(28)-trien-3beta-ol. Obtusifoliol + 3 [Reduced NADPH---hemoprotein reductase] + 3 Oxygen <=> 4alpha-Methyl-5alpha-ergosta-8,14,24(28)-trien-3beta-ol + Formate + 3 [Oxidized NADPH---hemoprotein reductase] + 4 H2O (R05731, EC 1.14.14.154). Catalysed by sterol 14alpha-demethylase: CYP51A1.
Isofucosterol <=> beta-Sitosterol. Isofucosterol + NADPH + H+ <=> beta-Sitosterol + NADP+ (R07488, EC 1.3.1.-). Catalysed by Delta24-sterol reductase: DHCR24.
24-Methylenecholesterol <=> Campesterol. 24-Methylenecholesterol + NADPH + H+ <=> Campesterol + NADP+ (R07493, EC 1.3.1.-). Catalysed by Delta24-sterol reductase: DHCR24.
(3S)-Citramalyl-CoA <=> Acetyl-CoA + Pyruvate (R00237, EC 4.1.3.25). Catalysed by (S)-citramalyl-CoA lyase: CLYBL (104381371).
OPC8-CoA <=> trans-2-Enoyl-OPC8-CoA. OPC8-CoA + FAD <=> trans-2-Enoyl-OPC8-CoA + FADH2 (R07888, EC 1.3.3.6). Catalysed by acyl-CoA oxidase: ACOX1, ACOX3.
3-Oxo-OPC8-CoA <=> OPC6-CoA. OPC6-CoA + Acetyl-CoA <=> CoA + 3-Oxo-OPC8-CoA (R07891, EC 2.3.1.16). Catalysed by acetyl-CoA acyltransferase 1: ACAA1.
OPC6-CoA <=> trans-2-Enoyl-OPC6-CoA. OPC6-CoA + FAD <=> trans-2-Enoyl-OPC6-CoA + FADH2 (R07892, EC 1.3.3.6). Catalysed by acyl-CoA oxidase: ACOX1, ACOX3.
3-Oxo-OPC6-CoA <=> OPC4-CoA. OPC4-CoA + Acetyl-CoA <=> CoA + 3-Oxo-OPC6-CoA (R07895, EC 2.3.1.16). Catalysed by acetyl-CoA acyltransferase 1: ACAA1.
OPC4-CoA <=> trans-2-Enoyl-OPC4-CoA. OPC4-CoA + FAD <=> trans-2-Enoyl-OPC4-CoA + FADH2 (R07896, EC 1.3.3.6). Catalysed by acyl-CoA oxidase: ACOX1, ACOX3.
3-Oxo-OPC4-CoA <=> (+)-7-Isojasmonic acid CoA. (+)-7-Isojasmonic acid CoA + Acetyl-CoA <=> CoA + 3-Oxo-OPC4-CoA (R07899, EC 2.3.1.16). Catalysed by acetyl-CoA acyltransferase 1: ACAA1.
Citrate <=> Acetyl-CoA. ATP + Citrate + CoA <=> ADP + Orthophosphate + Acetyl-CoA + Oxaloacetate (R00352, EC 2.3.3.8). Catalysed by ATP citrate (pro-S)-lyase: ACLY (104372153).
(2S)-Ethylmalonyl-CoA <=> (2R)-Ethylmalonyl-CoA (R09979, EC 5.1.99.1). Catalysed by methylmalonyl-CoA/ethylmalonyl-CoA epimerase: MCEE.
2-Oxoglutarate <=> L-Glutamate. L-Glutamate + NADP+ + H2O <=> 2-Oxoglutarate + Ammonia + NADPH + H+ (R00248, EC 1.4.1.3). Catalysed by glutamate dehydrogenase (NAD(P)+): GLUD1 (104381811).
D-Erythrose 4-phosphate + Glycerone phosphate <=> Sedoheptulose 1,7-bisphosphate. Sedoheptulose 1,7-bisphosphate <=> Glycerone phosphate + D-Erythrose 4-phosphate (R01829, EC 4.1.2.13). Catalysed by fructose-bisphosphate aldolase, class I: ALDOB, ALDOC.
3-Methyl-2-oxobutanoic acid <=> L-Valine. L-Valine + 2-Oxoglutarate <=> 3-Methyl-2-oxobutanoic acid + L-Glutamate (R01214, EC 2.6.1.42). Catalysed by branched-chain amino acid aminotransferase: BCAT1.
(S)-3-Methyl-2-oxopentanoic acid <=> L-Isoleucine. L-Isoleucine + 2-Oxoglutarate <=> (S)-3-Methyl-2-oxopentanoic acid + L-Glutamate (R02199, EC 2.6.1.42). Catalysed by branched-chain amino acid aminotransferase: BCAT1.
D-Glycerate <=> 2-Phospho-D-glycerate. D-Glycerate + ATP <=> 2-Phospho-D-glycerate + ADP (R08572, EC 2.7.1.165). Catalysed by glycerate 2-kinase: GLYCTK (104379274).
Malonyl-[acp] methyl ester <=> 3-Ketoglutaryl-[acp] methyl ester. Malonyl-[acp] methyl ester + Malonyl-[acyl-carrier protein] <=> 3-Ketoglutaryl-[acp] methyl ester + CO2 + Acyl-carrier protein (R10115, EC 2.3.1.179). Catalysed by 3-oxoacyl-[acyl-carrier-protein] synthase II: OXSM.
Glutaryl-[acp] methyl ester <=> 3-Ketopimeloyl-[acp] methyl ester. Glutaryl-[acp] methyl ester + Malonyl-[acyl-carrier protein] <=> 3-Ketopimeloyl-[acp] methyl ester + CO2 + Acyl-carrier protein (R10119, EC 2.3.1.179). Catalysed by 3-oxoacyl-[acyl-carrier-protein] synthase II: OXSM.
alpha-D-Sedoheptulopyranose 7-phosphate <=> 2-epi-5-epi-Valiolone. alpha-D-Sedoheptulopyranose 7-phosphate <=> 2-epi-5-epi-Valiolone + Orthophosphate (R10937, EC 4.2.3.152). Catalysed by 2-epi-5-epi-valiolone synthase: 104376370.
Dodecanoyl-[acyl-carrier protein] <=> Dodecanoic acid. Dodecanoyl-[acyl-carrier protein] + H2O <=> Acyl-carrier protein + Dodecanoic acid (R04014, EC 3.1.2.21). Catalysed by medium-chain acyl-[acyl-carrier-protein] hydrolase: OLAH (104383546).
Uridine <=> alpha-D-Ribose 1-phosphate. Uridine + Orthophosphate <=> Uracil + alpha-D-Ribose 1-phosphate (R01876, EC 2.4.2.3). Catalysed by uridine phosphorylase: UPP1 (104371029), UPP2 (104377713).
Riboflavin <=> FMN. ATP + Riboflavin <=> ADP + FMN (R00549, EC 2.7.1.26). Catalysed by riboflavin kinase: RFK (104369759), 104380170.
5-Methoxy-2-methyl-3-(all-trans-polyprenyl)benzene-1,4-diol <=> 3-Demethylubiquinol. 5-Methoxy-2-methyl-3-(all-trans-polyprenyl)benzene-1,4-diol + Reduced acceptor + Oxygen <=> 3-Demethylubiquinol + Acceptor + H2O (R12067, EC 1.14.99.60). Catalysed by 3-demethoxyubiquinol 3-hydroxylase: COQ7.
L-Cystathionine <=> L-Homocysteine. L-Cystathionine + H2O <=> L-Homocysteine + Ammonia + Pyruvate (R01286, EC 4.4.1.13). Catalysed by kynurenine---oxoglutarate transaminase / cysteine-S-conjugate beta-lyase / glutamine---phenylpyruvate transaminase: KYAT3 (104370591), KYAT1 (104384510).
L-Homocysteine <=> L-Methionine. 5-Methyltetrahydrofolate + L-Homocysteine <=> Tetrahydrofolate + L-Methionine (R00946, EC 2.1.1.13). Catalysed by 5-methyltetrahydrofolate--homocysteine methyltransferase: MTR (104374245).
Cob(II)yrinate a,c diamide <=> Adenosyl cobyrinate a,c diamide. 2 ATP + 2 Cob(II)yrinate a,c diamide + [Reduced NADPH---hemoprotein reductase] <=> 2 Triphosphate + 2 Adenosyl cobyrinate a,c diamide + [Oxidized NADPH---hemoprotein reductase] (R12184, EC 2.5.1.17). Catalysed by cob(I)alamin adenosyltransferase: MMAB (104375729).
5-Carboxy-2-pentenoyl-CoA <=> (3S)-3-Hydroxyadipyl-CoA. 5-Carboxy-2-pentenoyl-CoA + H2O <=> (3S)-3-Hydroxyadipyl-CoA (R06942, EC 4.2.1.17). Catalysed by enoyl-CoA hydratase / 3-hydroxyacyl-CoA dehydrogenase / 3,2-trans-enoyl-CoA isomerase: EHHADH; enoyl-CoA hydratase / long-chain 3-hydroxyacyl-CoA dehydrogenase: HADHA.
(3S)-3-Hydroxyadipyl-CoA <=> 3-Oxoadipyl-CoA. (3S)-3-Hydroxyadipyl-CoA + NAD+ <=> 3-Oxoadipyl-CoA + NADH + H+ (R06941, EC 1.1.1.35). Catalysed by 3-hydroxyacyl-CoA dehydrogenase: HADH; enoyl-CoA hydratase / 3-hydroxyacyl-CoA dehydrogenase / 3,2-trans-enoyl-CoA isomerase: EHHADH.
Coproporphyrin III <=> Fe-coproporphyrin III. Fe-coproporphyrin III + 2 H+ <=> Coproporphyrin III + Fe2+ (R11329, EC 4.99.1.9). Catalysed by protoporphyrin/coproporphyrin ferrochelatase: FECH.
Nicotinate D-ribonucleotide <=> Deamino-NAD+. ATP + Nicotinate D-ribonucleotide <=> Diphosphate + Deamino-NAD+ (R03005, EC 2.7.7.1, 2.7.7.18). Catalysed by nicotinamide mononucleotide adenylyltransferase: NMNAT1 (104371993), NMNAT2 (104376500), NMNAT3 (104379151).
